One subsystem of iCHO_K1_published (KontoravdiLab/Bilevel-strain-design), a genome-scale metabolic model of an organism or community that the file does not name: 44 reactions and 14 genes.

- H+ + NADH(2-) + O2 + Palmitoyl-CoA (n-C16:0CoA) -> 2 H2O + Hexadecenoyl-CoA (n-C16:1CoA) + NAD(1-) in the cytosol. palmitoyl-CoA desaturase (n-C16:0CoA -> n-C16:1CoA), encoded by 100750890.
- H+ + Hexadecenoyl-CoA (n-C16:1CoA) + Malonyl-CoA -> 3-oxo-cis-9-octadecenoyl-CoA + CO2 + CoA in the cytosol. RE3241, no gene assigned.
- 3-oxo-cis-9-octadecenoyl-CoA + H+ + NADPH(-4) <-> 3(S)-hydroxy-cis-9-octadecenoyl-CoA + NADP(-3) in the cytosol. RE3242, no gene assigned.
- 3(S)-hydroxy-cis-9-octadecenoyl-CoA <-> trans,cis-2,9-octadecadienoyl-CoA + H2O in the cytosol. RE3243, no gene assigned.
- trans,cis-2,9-octadecadienoyl-CoA + H+ + NADPH(-4) <-> NADP(-3) + 9-octadecenoyl-CoA; cis-9-Octadecenoyl-CoA in the cytosol. RE3244, no gene assigned.
- trans,cis-2,15-tetracosadienoyl-CoA + H+ + NADPH(-4) <-> NADP(-3) + nervonyl CoA; (Z)-Tetracos-15-enoyl CoA in the cytosol. RE3236, no gene assigned.
- 3-oxoicosanoyl-CoA(4-) + H+ + NADPH(-4) <-> 3-hydroxyeicosanoyl-CoA (4-) + NADP(-3) in the cytosol. RE0566, no gene assigned.
- 3-hydroxyeicosanoyl-CoA (4-) <-> trans-eicos-2-enoyl-CoA + H2O in the cytosol. RE0567, no gene assigned.
- trans-eicos-2-enoyl-CoA + H+ + NADPH(-4) <-> arachidyl coenzyme A + NADP(-3) in the cytosol. RE0568, no gene assigned.
- arachidyl coenzyme A + H2O -> arachidate + CoA + H+ in the cytosol. RE0577, encoded by 100773723.
- H+ + NADPH(-4) + trans-2-octadecenoyl-CoA(4-) <-> NADP(-3) + Stearoyl-CoA (n-C18:0CoA) in the cytosol. RE0583, no gene assigned.
- 3-oxo-11-cis-eicosenoyl-CoA + H+ + NADPH(-4) <-> 3(S)-hydroxy-11-cis-eicosenoyl-CoA + NADP(-3) in the cytosol. RE3227, no gene assigned.
- 3(S)-hydroxy-11-cis-eicosenoyl-CoA <-> trans,cis-2,11-eicosadienoyl-CoA + H2O in the cytosol. RE3228, no gene assigned.
- trans,cis-2,11-eicosadienoyl-CoA + H+ + NADPH(-4) <-> 11-cis-eicosenoyl-CoA + NADP(-3) in the cytosol. RE3229, no gene assigned.
- 11-cis-eicosenoyl-CoA + H+ + Malonyl-CoA -> 3-oxo-13cis-docosenoyl-CoA + CO2 + CoA in the cytosol. RE3225, no gene assigned.
- 3-oxo-13cis-docosenoyl-CoA + H+ + NADPH(-4) <-> 3(S)-hydroxy-13cis-docosenoyl-CoA + NADP(-3) in the cytosol. RE3230, no gene assigned.
- 3(S)-hydroxy-13cis-docosenoyl-CoA <-> trans,cis-2,13-docosadienoyl-CoA + H2O in the cytosol. RE3231, no gene assigned.
- trans,cis-2,13-docosadienoyl-CoA + H+ + NADPH(-4) <-> cis-13-docosenoyl-CoA + NADP(-3) in the cytosol. RE3232, no gene assigned.
- cis-13-docosenoyl-CoA + H+ + Malonyl-CoA -> 3-oxo-cis-15-tetracosaenoyl-CoA + CO2 + CoA in the cytosol. RE3226, no gene assigned.
- 3-oxo-cis-15-tetracosaenoyl-CoA + H+ + NADPH(-4) <-> 3(S)-hydroxy-cis-15-tetracosaenoyl-CoA + NADP(-3) in the cytosol. RE3234, no gene assigned.
- 3(S)-hydroxy-cis-15-tetracosaenoyl-CoA <-> trans,cis-2,15-tetracosadienoyl-CoA + H2O in the cytosol. RE3235, no gene assigned.
- H+ + NADH(2-) + O2 + Stearoyl-CoA (n-C18:0CoA) -> 2 H2O + NAD(1-) + 9-octadecenoyl-CoA; cis-9-Octadecenoyl-CoA in the cytosol. stearoyl-CoA desaturase (n-C18:0CoA -> n-C18:1CoA), encoded by 100750890.
- H+ + Malonyl-CoA + 9-octadecenoyl-CoA; cis-9-Octadecenoyl-CoA -> 3-oxo-11-cis-eicosenoyl-CoA + CO2 + CoA in the cytosol. RE3224, no gene assigned.
- H2O + 9-octadecenoyl-CoA; cis-9-Octadecenoyl-CoA -> CoA + H+ + octadecenoate (n-C18:1); cis-9-Octadecenoate in the cytosol. RE3245, no gene assigned.
- H+ + NADH(2-) + O2 + Stearoyl-CoA (n-C18:0CoA) -> 2 H2O + NAD(1-) + 11-octadecenoylcoa in the cytosol. stearoyl-CoA desaturase (n-C18:0CoA -> n-C18:1CoA), encoded by 100750890.
- H+ + NADH(2-) + O2 + Stearoyl-CoA (n-C18:0CoA) -> 2 H2O + NAD(1-) + trans-2-octadecenoyl-CoA(4-) in the cytosol. stearoyl-CoA desaturase (n-C18:0CoA -> n-C18:1CoA), encoded by 100750890.
- H2O + Stearoyl-CoA (n-C18:0CoA) -> CoA + H+ + octadecanoate (n-C18:0) in the cytosol. RE0344, encoded by 100773723.
- H+ + Malonyl-CoA + Stearoyl-CoA (n-C18:0CoA) -> 3-oxoicosanoyl-CoA(4-) + CO2 + CoA in the cytosol. RE0565 (EC 2.3.1.199), no gene assigned.
- H2O + nervonyl CoA; (Z)-Tetracos-15-enoyl CoA -> CoA + H+ + Nervonate; cis-15-Tetracosenoate in the cytosol. RE3237, no gene assigned.
- 3 H+ + Gamma-linolenoyl-CoA(4-); (6Z,9Z,12Z)-Octadecatrienoyl CoA + Malonyl-CoA + 2 NADPH(-4) -> CO2 + CoA + dihomo-gamma-linolenyl coenzyme A + H2O + 2 NADP(-3) in the cytosol. fatty-acyl-CoA elongation (n-C18:3CoA), encoded by (100767465 or 100774317 or 100753555) and (100772448 or 100765668 or 100752449 or 100774830) and 100751291 and 100761652.
- dihomo-gamma-linolenyl coenzyme A + H+ + NADH(2-) + O2 -> Arachidonoyl-CoA(4-); all-cis-5,8,11,14-eicosatetraenoyl-CoA + 2 H2O + NAD(1-) in the cytosol. fatty acyl-CoA desaturase (n-C20:3CoA -> n-C20:4CoA), encoded by 100773095.
- Arachidonoyl-CoA(4-); all-cis-5,8,11,14-eicosatetraenoyl-CoA + 3 H+ + Malonyl-CoA + 2 NADPH(-4) -> adrenyl CoA; 7Z,10Z,13Z,16Z-docosatetraenoyl CoA + CO2 + CoA + H2O + 2 NADP(-3) in the cytosol. fatty-acyl-CoA elongation (n-C20:4CoA), encoded by (100767465 or 100764278 or 100774858 or 100753555) and (100772448 or 100765668 or 100752449 or 100774830) and 100751291 and 100761652.
- 3 H+ + Malonyl-CoA + 2 NADPH(-4) + stearidonoyl-CoA -> CO2 + CoA + Eicosatetranoyl-coA; (8Z,11Z,14Z,17Z)-eicosatetraenoyl-CoA + H2O + 2 NADP(-3) in the cytosol. fatty-acyl-CoA elongation (n-C20:4CoA), encoded by 100753555 and (100772448 or 100765668 or 100752449 or 100774830) and 100751291 and 100761652.
- Eicosatetranoyl-coA; (8Z,11Z,14Z,17Z)-eicosatetraenoyl-CoA + H+ + NADH(2-) + O2 -> 2 H2O + NAD(1-) + Timnodonyl-CoA; cis-eicosa-5,8,11,14,17-pentaenoyl CoA in the cytosol. fatty acyl-CoA desaturase (n-C20:4CoA -> n-C20:5CoA), encoded by 100773095.
- 3 H+ + Malonyl-CoA + 2 NADPH(-4) + Timnodonyl-CoA; cis-eicosa-5,8,11,14,17-pentaenoyl CoA -> clupanodonyl CoA; all-cis-7,10,13,16,19-docosapentaenoyl-CoA + CO2 + CoA + H2O + 2 NADP(-3) in the cytosol. fatty-acyl-CoA elongation (n-C20:5CoA), encoded by (100767465 or 100764278 or 100774858 or 100753555) and (100772448 or 100765668 or 100752449 or 100774830) and 100751291 and 100761652.
- docosanoyl-CoA + H2O -> CoA + Behenate, Docosanoate + H+ in the cytosol. RE0578, encoded by 100773723.
- H2O + tetracosanoyl-CoA(4-) -> CoA + H+ + Lignocerate; Tetracosanoic acid in the cytosol. RE0579, encoded by 100773723.
- H+ + Hexadecenoyl-CoA (n-C16:1CoA) + Malonyl-CoA -> 3-oxo-cis-9-octadecenoyl-CoA + CO2 + CoA in the endoplasmic reticulum. RE3241, no gene assigned.
- 3-oxo-cis-9-octadecenoyl-CoA + H+ + NADPH(-4) <-> 3(S)-hydroxy-cis-9-octadecenoyl-CoA + NADP(-3) in the endoplasmic reticulum. RE3242, no gene assigned.
- 3(S)-hydroxy-cis-9-octadecenoyl-CoA <-> trans,cis-2,9-octadecadienoyl-CoA + H2O in the endoplasmic reticulum. RE3243, no gene assigned.
- trans,cis-2,9-octadecadienoyl-CoA + H+ + NADPH(-4) <-> NADP(-3) + 9-octadecenoyl-CoA; cis-9-Octadecenoyl-CoA in the endoplasmic reticulum. RE3244, no gene assigned.
- adrenyl CoA; 7Z,10Z,13Z,16Z-docosatetraenoyl CoA + H+ + NADH(2-) + O2 -> docosa-4,7,10,13,16-pentaenoyl coenzyme A + 2 H2O + NAD(1-) in the peroxisome. fatty acyl-CoA desaturase (n-C22:4CoA -> n-C22:5CoA), no gene assigned.
- clupanodonyl CoA; all-cis-7,10,13,16,19-docosapentaenoyl-CoA + H+ + NADH(2-) + O2 -> cervonyl CoA; (4Z,7Z,10Z,13Z,16Z,19Z)-docosa-4,7,10,13,16,19-hexaenoyl CoA + 2 H2O + NAD(1-) in the peroxisome. fatty acyl-CoA desaturase (n-C22:5CoA -> n-C22:6CoA), no gene assigned.
- arachidyl coenzyme A + H+ + Malonyl-CoA -> 3-oxodocosanoyl-CoA(4-) + CO2 + CoA in the extracellular space. RE0569, no gene assigned.

Subsystem: FATTY ACID SYNTHESIS